Primary amine metabolism in Salmonella enterica subsp enterica serovar Hartford str 2012K 0272
Subsystem of AGORA2 Salmonella enterica subsp enterica serovar Hartford str 2012K 0272, a genome-scale metabolic model of Salmonella enterica subsp enterica serovar Hartford str 2012K 0272, version 2.01. It holds 3 reactions and 3 genes.

reaction | equation | compartment | EC | gene rule | PMID
OPMNHL: Octopamine hydro-lyase (deaminating) | p-Hydroxyphenylethanolamine <-> (4-hydroxyphenyl)acetaldehyde + Ammonium | cytosol | - | WP_001530644.1 or L092_RS0117675 | -
FTMAORi: NADH:trimethylamine-N-oxide oxidoreductase, irreversible | FAD + H2O + trimethylamine -> FADH2 + H+ + Trimethylamine N-oxide | cytosol | - | L092_RS0101115 | -
NTMAORi: NADH:trimethylamine-N-oxide oxidorductase, irreversible | 2 H+ + NADH + Trimethylamine N-oxide -> H2O + NAD+ + trimethylamine | cytosol | - | L092_RS0101115 | -